Path2Models BMID000000141746: Phenylalanine, tyrosine and tryptophan biosynthesis
Organism: Rickettsia prowazekii str. GvV257
7 reactions and 1 gene.
The model assigns no subsystems; reactions are grouped by the KEGG pathway of their KEGG reaction, so a group may be only a fragment of its pathway. Arrows are two-way because the pipeline did not curate directions.

1. L-Phenylalanine:2-oxoglutarate aminotransferase, EC 2.6.1.1, 2.6.1.24, 2.6.1.42, 2.6.1.5, 2.6.1.57, 2.6.1.58, 2.6.1.60, 2.6.1.7, 2.6.1.9
   2-oxoglutarate + L-phenylalanine <-> keto-phenylpyruvate + L-glutamate  (intracellular)
   Genes: MA5_01800

2. L-tyrosine:2-oxoglutarate aminotransferase, EC 2.6.1.1, 2.6.1.5, 2.6.1.57, 2.6.1.9
   2-oxoglutarate + L-tyrosine zwitterion <-> 3-(4-hydroxyphenyl)pyruvate + L-glutamate  (intracellular)
   Genes: MA5_01800

3. L-Tyrosine:oxygen oxidoreductase (deaminating), EC 1.4.3.2
   H(+) + H2O + dioxygen + L-tyrosine zwitterion <-> H(+) + NH4(+) + 3-(4-hydroxyphenyl)pyruvate + hydrogen peroxide  (intracellular)
   Genes: MA5_01800

4. L-tyrosine:pyruvate aminotransferase, EC 2.6.1.58
   pyruvate + L-tyrosine zwitterion <-> 3-(4-hydroxyphenyl)pyruvate + L-alanine zwitterion  (intracellular)
   Genes: MA5_01800

5. L-phenylalanine:pyruvate aminotransferase, EC 2.6.1.58
   pyruvate + L-phenylalanine <-> keto-phenylpyruvate + L-alanine zwitterion  (intracellular)
   Genes: MA5_01800

6. L-phenylalanine:NAD+ oxidoreductase (deaminating), EC 1.4.1.20, 1.4.1.9
   H2O + NAD(+) + L-phenylalanine <-> H(+) + NADH(2-) + NH4(+) + keto-phenylpyruvate  (intracellular)
   Genes: MA5_01800

7. L-Phenylalanine:oxygen oxidoreductase (deaminating), EC 1.4.3.2
   H2O + dioxygen + L-phenylalanine <-> NH4(+) + keto-phenylpyruvate + hydrogen peroxide  (intracellular)
   Genes: MA5_01800